One subsystem of EMBL GEMs Loktanella vestfoldensis SMR4r, a genome-scale metabolic model of Loktanella vestfoldensis SMR4r: 5 reactions and 9 genes.
The model file names no subsystems; reactions are grouped by the subsystem or pathway that their identifiers have in BiGG, VMH, KEGG or MetaCyc, so a group may be only a fragment of its pathway.

1. Alanine racemase, EC 5.1.1.1
   L-Alanine <-> D-Alanine  (cytosol)
   Genes: WP_087206685.1

2. D-Amino acid dehydrogenase, EC 1.4.99.1
   D-Alanine + FAD + H2O -> FADH2 + Ammonium + Pyruvate  (cytosol)
   Genes: WP_087210710.1

3. E L-alanine-alpha-keto acid aminotransferase, EC 2.6.1.12
   L-Alanine + Oxaloacetate <-> L-Aspartate + Pyruvate  (cytosol)
   Genes: WP_087206601.1

4. L-aspartate oxidase, EC 1.4.3.2
   L-Aspartate + H2O + O2 -> Hydrogen peroxide + Ammonium + Oxaloacetate  (cytosol)
   Genes: WP_087205717.1

5. Aspartate transaminase, EC 2.6.1.1
   2-Oxoglutarate + L-Aspartate <-> L-Glutamate + Oxaloacetate  (cytosol)
   Genes: WP_087206718.1 or WP_087206779.1 or WP_087208147.1 or WP_087208442.1 or WP_087209594.1

Genes: WP_087206685.1, WP_087205717.1, WP_087206718.1, WP_087206779.1, WP_087208147.1, WP_087208442.1, WP_087209594.1, WP_087206601.1, WP_087210710.1

Subsystem: Alanine and Aspartate Metabolism